guanosine nucleotides degradation I in Enterobacter hormaechei
Subsystem of Enterobacter-Hormaechei (paromita98/RECONSTRUCTION-OF-GENOME-SCALE-METABOLIC-MODEL), a genome-scale metabolic model of Enterobacter hormaechei. It holds 27 reactions and 4 genes.

- H2O + AMP -> Phosphate + Adenosine in the cytosol. Adenosine 5'-monophosphate phosphohydrolase (EC 3.1.3.5), encoded by NZ_CP035385_1_1094087_1095736 or NZ_CP035385_1_1285077_1284328 or NZ_CP035385_1_3691466_3690717.
- H2O + Adenosine -> Adenine + D-Ribose in the cytosol. Adenosine ribohydrolase (EC 3.2.2.1), encoded by NZ_CP035385_1_1270762_1269830.
- H2O + Xanthosine <-> D-Ribose + XAN in the cytosol. Xanthosine ribohydrolase (EC 3.2.2.1), encoded by NZ_CP035385_1_1270762_1269830.
- H2O + Nebularine <-> D-Ribose + Purine in the cytosol. N-D-ribosylpurine ribohydrolase (EC 3.2.2.1), encoded by NZ_CP035385_1_1270762_1269830.
- H2O + Nebularine <-> Purine + beta-D-Ribofuranose in the cytosol. N-D-ribosylpurine ribohydrolase (EC 3.2.2.1), encoded by NZ_CP035385_1_1270762_1269830.
- H2O + Adenosine <-> Adenine + beta-D-Ribofuranose in the cytosol. Adenosine ribohydrolase (EC 3.2.2.1), encoded by NZ_CP035385_1_1270762_1269830.
- H2O + Guanosine <-> Guanine + beta-D-Ribofuranose in the cytosol. Guanosine ribohydrolase (EC 3.2.2.1), encoded by NZ_CP035385_1_1270762_1269830.
- H2O + Inosine <-> HYXN + beta-D-Ribofuranose in the cytosol. Inosine ribohydrolase (EC 3.2.2.1), encoded by NZ_CP035385_1_1270762_1269830.
- H2O + Xanthosine <-> XAN + beta-D-Ribofuranose in the cytosol. Xanthosine ribohydrolase (EC 3.2.2.1), encoded by NZ_CP035385_1_1270762_1269830.
- H2O + CMP -> Phosphate + Cytidine in the cytosol. Cytidine-5'-monophosphate phosphohydrolase (EC 3.1.3.5), encoded by NZ_CP035385_1_1094087_1095736 or NZ_CP035385_1_1285077_1284328 or NZ_CP035385_1_3691466_3690717.
- H2O + UMP -> Phosphate + Uridine in the cytosol. Uridine 5'-monophosphate phosphohydrolase (EC 3.1.3.5), encoded by NZ_CP035385_1_1094087_1095736 or NZ_CP035385_1_1285077_1284328 or NZ_CP035385_1_3691466_3690717.
- H2O + IMP -> Phosphate + Inosine in the cytosol. Inosine 5'-monophosphate phosphohydrolase (EC 3.1.3.5), encoded by NZ_CP035385_1_1094087_1095736 or NZ_CP035385_1_1285077_1284328 or NZ_CP035385_1_3691466_3690717.
- H2O + Inosine -> D-Ribose + HYXN in the cytosol. Inosine ribohydrolase (EC 3.2.2.1), encoded by NZ_CP035385_1_1270762_1269830.
- H2O + GMP -> Phosphate + Guanosine in the cytosol. Guanosine 5'-monophosphate phosphohydrolase (EC 3.1.3.5), encoded by NZ_CP035385_1_1094087_1095736 or NZ_CP035385_1_1285077_1284328 or NZ_CP035385_1_3691466_3690717.
- H2O + Guanosine -> D-Ribose + Guanine in the cytosol. Guanosine ribohydrolase (EC 3.2.2.1), encoded by NZ_CP035385_1_1270762_1269830.
- H2O + dTMP -> Phosphate + Thymidine in the cytosol. Thymidylate 5'-phosphohydrolase (EC 3.1.3.5), encoded by NZ_CP035385_1_1094087_1095736 or NZ_CP035385_1_1285077_1284328 or NZ_CP035385_1_3691466_3690717.
- H2O + dCMP -> Phosphate + Deoxycytidine in the cytosol. 2'-Deoxycytidine 5'-monophosphate phosphohydrolase (EC 3.1.3.5), encoded by NZ_CP035385_1_1094087_1095736 or NZ_CP035385_1_1285077_1284328 or NZ_CP035385_1_3691466_3690717.
- H2O + dGMP -> Phosphate + Deoxyguanosine in the cytosol. 2'-Deoxyguanosine 5'-monophosphate phosphohydrolase (EC 3.1.3.5), encoded by NZ_CP035385_1_1094087_1095736 or NZ_CP035385_1_1285077_1284328 or NZ_CP035385_1_3691466_3690717.
- H2O + dAMP -> Phosphate + Deoxyadenosine in the cytosol. 2'-Deoxyadenosine 5'-monophosphate phosphohydrolase (EC 3.1.3.5), encoded by NZ_CP035385_1_1094087_1095736 or NZ_CP035385_1_1285077_1284328 or NZ_CP035385_1_3691466_3690717.
- H2O + dUMP -> Phosphate + Deoxyuridine in the cytosol. 2'-Deoxyuridine 5'-monophosphate phosphohydrolase (EC 3.1.3.5), encoded by NZ_CP035385_1_1094087_1095736 or NZ_CP035385_1_1285077_1284328 or NZ_CP035385_1_3691466_3690717.
- H2O + Nicotinamide ribonucleotide -> Phosphate + N-Ribosylnicotinamide in the cytosol. Nicotinamide ribonucleotide phosphohydrolase (EC 3.1.3.5), encoded by NZ_CP035385_1_1094087_1095736 or NZ_CP035385_1_1285077_1284328 or NZ_CP035385_1_3691466_3690717.
- H2O + N-Ribosylnicotinamide -> H+ + D-Ribose + Nicotinamide in the cytosol. N-Ribosylnicotinamide ribohydrolase (EC 3.2.2.1), encoded by NZ_CP035385_1_1270762_1269830.
- H2O + N-Ribosylnicotinamide -> H+ + Nicotinamide + beta-D-Ribofuranose in the cytosol. N-ribosylnicotinamide ribohydrolase (EC 3.2.2.1), encoded by NZ_CP035385_1_1270762_1269830.
- H2O + XMP -> Phosphate + Xanthosine in the cytosol. Xanthosine 5'-phosphate phosphohydrolase (EC 3.1.3.5), encoded by NZ_CP035385_1_1094087_1095736 or NZ_CP035385_1_1285077_1284328 or NZ_CP035385_1_3691466_3690717.
- H2O + Nicotinate ribonucleotide -> Phosphate + Nicotinate D-ribonucleoside in the cytosol. Nicotinate D-ribonucleotide phosphohydrolase (EC 3.1.3.5), encoded by NZ_CP035385_1_1094087_1095736 or NZ_CP035385_1_1285077_1284328 or NZ_CP035385_1_3691466_3690717.
- H2O + 5'-Ribonucleotide -> Phosphate + H+ + Ribonucleoside in the cytosol. 5'-ribonucleotide phosphohydrolase (EC 3.1.3.5), encoded by NZ_CP035385_1_1094087_1095736 or NZ_CP035385_1_1285077_1284328 or NZ_CP035385_1_3691466_3690717.
- H2O + dIMP -> Phosphate + Deoxyinosine in the cytosol. 5'-nucleotidase (dIMP) (EC 3.1.3.5), encoded by NZ_CP035385_1_1094087_1095736 or NZ_CP035385_1_1285077_1284328 or NZ_CP035385_1_3691466_3690717.

Genes: NZ_CP035385_1_1094087_1095736, NZ_CP035385_1_1285077_1284328, NZ_CP035385_1_3691466_3690717, NZ_CP035385_1_1270762_1269830